Metabolic pathways - Mycobacteroides chelonae (part 3 of 7)
KEGG pathway mche01100
Organism: Mycobacteroides chelonae (Prokaryotes > Bacteria > Actinomycetota > Mycobacteroides)
Projected from a reference pathway through KEGG orthologs, so not all of it need apply to this organism.
Only part of this genome's gene assignments is listed here.

## Assimilatory sulfate reduction, sulfate => H2S (module M00176, complete in this genome)
1. Sulfate <=> Adenylyl sulfate. ATP + Sulfate <=> Diphosphate + Adenylyl sulfate (R00529, EC 2.7.7.4). Catalysed by bifunctional enzyme CysN/CysC: BB28_21530; sulfate adenylyltransferase subunit 1: BB28_09030; sulfate adenylyltransferase subunit 2: BB28_08390, BB28_09035, BB28_21525.
2. Adenylyl sulfate <=> 3'-Phosphoadenylyl sulfate. ATP + Adenylyl sulfate <=> ADP + 3'-Phosphoadenylyl sulfate (R00509, EC 2.7.1.25). Catalysed by bifunctional enzyme CysN/CysC: BB28_21530.
3. 3'-Phosphoadenylyl sulfate <=> Sulfite. Thioredoxin + 3'-Phosphoadenylyl sulfate <=> Thioredoxin disulfide + Sulfite + Adenosine 3',5'-bisphosphate (R02021, EC 1.8.4.8). Catalysed by phosphoadenosine phosphosulfate reductase: BB28_09040.
4. Sulfite <=> Hydrogen sulfide. Hydrogen sulfide + 6 Oxidized ferredoxin + 3 H2O <=> Sulfite + 6 Reduced ferredoxin + 6 H+ (R00859, EC 1.8.7.1). Catalysed by sulfite reductase (ferredoxin): BB28_09045.

## Glycine cleavage system (module M00621, complete in this genome)
1. Glycine + Lipoylprotein <=> [Protein]-S8-aminomethyldihydrolipoyllysine + CO2 (R03425, EC 1.4.4.2). Catalysed by glycine cleavage system P protein (glycine dehydrogenase): BB28_12050.
2. [Protein]-S8-aminomethyldihydrolipoyllysine + Tetrahydrofolate <=> Dihydrolipoylprotein + 5,10-Methylenetetrahydrofolate + Ammonia (R04125, EC 2.1.2.10). Catalysed by glycine cleavage system T protein (aminomethyltransferase): BB28_10135.
3. Dihydrolipoylprotein <=> Lipoylprotein. Dihydrolipoylprotein + NAD+ <=> Lipoylprotein + NADH + H+ (R03815, EC 1.8.1.4). Catalysed by dihydrolipoyl dehydrogenase: BB28_21270.
4. From the substrate of step 2: Glycine + Tetrahydrofolate <=> Ammonia + 5,10-Methylenetetrahydrofolate. Glycine + Tetrahydrofolate + NAD+ <=> 5,10-Methylenetetrahydrofolate + Ammonia + CO2 + NADH + H+ (R01221, EC 1.4.1.27). Catalysed by glycine cleavage system P protein (glycine dehydrogenase): BB28_12050; dihydrolipoyl dehydrogenase: BB28_21270; glycine cleavage system T protein (aminomethyltransferase): BB28_10135; glycine cleavage system H protein: BB28_12025.

## Leucine biosynthesis, 2-oxoisovalerate => 2-oxoisocaproate (module M00432, complete in this genome)
1. 3-Methyl-2-oxobutanoic acid + Acetyl-CoA <=> alpha-Isopropylmalate. alpha-Isopropylmalate + CoA <=> Acetyl-CoA + 3-Methyl-2-oxobutanoic acid + H2O (R01213, EC 2.3.3.13). Catalysed by 2-isopropylmalate synthase: BB28_01640.
2. alpha-Isopropylmalate => (2R,3S)-3-Isopropylmalate. alpha-Isopropylmalate <=> 2-Isopropylmaleate + H2O (R03968, EC 4.2.1.33). Catalysed by 3-isopropylmalate/(R)-2-methylmalate dehydratase large subunit: BB28_16620; 3-isopropylmalate/(R)-2-methylmalate dehydratase small subunit: BB28_16615. Then: (2R,3S)-3-Isopropylmalate <=> 2-Isopropylmaleate + H2O (R04001, EC 4.2.1.33). Catalysed by 3-isopropylmalate/(R)-2-methylmalate dehydratase large subunit: BB28_16620; 3-isopropylmalate/(R)-2-methylmalate dehydratase small subunit: BB28_16615.
3. (2R,3S)-3-Isopropylmalate <=> 4-Methyl-2-oxopentanoate. (2R,3S)-3-Isopropylmalate + NAD+ <=> (2S)-2-Isopropyl-3-oxosuccinate + NADH + H+ (R04426, EC 1.1.1.85). Catalysed by 3-isopropylmalate dehydrogenase: BB28_16675. Then: 4-Methyl-2-oxopentanoate + CO2 <=> (2S)-2-Isopropyl-3-oxosuccinate (R01652). Non-enzymatic.

## Fatty acid biosynthesis, initiation (module M00082, complete in this genome)
1. Acetyl-CoA <=> Malonyl-CoA. ATP + Acetyl-CoA + HCO3- <=> ADP + Orthophosphate + Malonyl-CoA (R00742, EC 6.4.1.2). Catalysed by acetyl-CoA carboxylase biotin carboxyl carrier protein: BB28_18125; acetyl-CoA/propionyl-CoA/long-chain acyl-CoA carboxylase, biotin carboxylase, biotin carboxyl carrier protein: BB28_18620; acetyl-CoA/propionyl-CoA carboxylase carboxyl transferase subunit: BB28_09680.
2. Malonyl-CoA <=> Malonyl-[acyl-carrier protein]. Malonyl-CoA + Acyl-carrier protein <=> CoA + Malonyl-[acyl-carrier protein] (R01626, EC 2.3.1.-). Catalysed by fatty acid synthase, bacteria type: BB28_07545.
3. From the substrate of step 1: Acetyl-CoA <=> Acetyl-[acyl-carrier protein]. Acetyl-CoA + Acyl-carrier protein <=> CoA + Acetyl-[acyl-carrier protein] (R01624, EC 2.3.1.-). Catalysed by fatty acid synthase, bacteria type: BB28_07545.
4. Acetyl-[acyl-carrier protein] + Malonyl-[acyl-carrier protein] <=> Acetoacetyl-[acp]. Reaction R04355 (BB28_07545), as in step 1 of module M00083.

## dTDP-L-Rha biosynthesis, Glc-1P => dTDP-L-Rha (module M00793, complete in this genome)
1. D-Glucose 1-phosphate <=> dTDP-glucose. dTTP + D-Glucose 1-phosphate <=> Diphosphate + dTDP-glucose (R02328, EC 2.7.7.24). Catalysed by glucose-1-phosphate thymidylyltransferase: BB28_21195.
2. dTDP-glucose <=> dTDP-4-oxo-6-deoxy-D-glucose. dTDP-glucose <=> dTDP-4-oxo-6-deoxy-D-glucose + H2O (R06513, EC 4.2.1.46). Catalysed by dTDP-glucose 4,6-dehydratase: BB28_19365.
3. dTDP-4-oxo-6-deoxy-D-glucose <=> dTDP-4-dehydro-beta-L-rhamnose (R06514, EC 5.1.3.13). Catalysed by dTDP-4-dehydrorhamnose 3,5-epimerase: BB28_13085.
4. dTDP-4-dehydro-beta-L-rhamnose <=> dTDP-L-rhamnose. dTDP-L-rhamnose + NADP+ <=> dTDP-4-dehydro-beta-L-rhamnose + NADPH + H+ (R02777, EC 1.1.1.133). Catalysed by dTDP-4-dehydrorhamnose reductase: BB28_18480.

## Glycogen biosynthesis, glucose-1P => glycogen/starch (module M00854, complete in this genome)
1. D-Glucose 1-phosphate <=> UDP-glucose. UTP + D-Glucose 1-phosphate <=> Diphosphate + UDP-glucose (R00289, EC 2.7.7.9). Catalysed by UTP--glucose-1-phosphate uridylyltransferase: BB28_05420.
2. UDP-glucose <=> Amylose. UDP-glucose + Amylose <=> UDP + Amylose (R00292, EC 2.4.1.11). Catalysed by glycogen synthase: BB28_16975.
3. From the substrate of step 1: D-Glucose 1-phosphate <=> ADP-glucose. ATP + D-Glucose 1-phosphate <=> Diphosphate + ADP-glucose (R00948, EC 2.7.7.27). Catalysed by glucose-1-phosphate adenylyltransferase: BB28_06675.
4. ADP-glucose <=> Amylose. Reaction R02421.
5. Amylose <=> Starch (R02110, EC 2.4.1.18). Catalysed by 1,4-alpha-glucan branching enzyme: BB28_07305; 1,4-alpha-glucan branching enzyme: BB28_16970.

## Lipoic acid biosynthesis, plants and bacteria, octanoyl-ACP => dihydrolipoyl-E2/H (module M00881, complete in this genome)
1. Octanoyl-[acp] <=> [Lipoyl-carrier protein E2]-N6-octanoyl-L-lysine. Octanoyl-[acp] + Lipoyl-carrier protein E2 <=> [Lipoyl-carrier protein E2]-N6-octanoyl-L-lysine + Acyl-carrier protein (R12427, EC 2.3.1.181). Catalysed by lipoyl(octanoyl) transferase: BB28_10105.
2. [Lipoyl-carrier protein E2]-N6-octanoyl-L-lysine <=> Enzyme N6-(dihydrolipoyl)lysine. [Lipoyl-carrier protein E2]-N6-octanoyl-L-lysine + [Fe-S] cluster scaffold protein carrying a [4Fe-4S]2+ cluster + 2 S-Adenosyl-L-methionine + 2 Reduced [2Fe-2S] ferredoxin + 8 H+ <=> Enzyme N6-(dihydrolipoyl)lysine + [Fe-S] cluster scaffold protein + 2 Hydrogen sulfide + 4 Fe2+ + 2 L-Methionine + 2 5'-Deoxyadenosine + 2 Oxidized [2Fe-2S] ferredoxin (R12423, EC 2.8.1.8). Catalysed by lipoyl synthase: BB28_10100.
3. From the substrate of step 1: Octanoyl-[acp] <=> [Glycine cleavage system H]-N6-octanoyl-L-lysine. Octanoyl-[acp] + Glycine cleavage system H <=> [Glycine cleavage system H]-N6-octanoyl-L-lysine + Acyl-carrier protein (R12428, EC 2.3.1.181). Catalysed by lipoyl(octanoyl) transferase: BB28_10105.
4. [Glycine cleavage system H]-N6-octanoyl-L-lysine <=> Dihydrolipoylprotein. [Glycine cleavage system H]-N6-octanoyl-L-lysine + [Fe-S] cluster scaffold protein carrying a [4Fe-4S]2+ cluster + 2 S-Adenosyl-L-methionine + 2 Reduced [2Fe-2S] ferredoxin + 8 H+ <=> Dihydrolipoylprotein + [Fe-S] cluster scaffold protein + 2 Hydrogen sulfide + 4 Fe2+ + 2 L-Methionine + 2 5'-Deoxyadenosine + 2 Oxidized [2Fe-2S] ferredoxin (R12424, EC 2.8.1.8). Catalysed by lipoyl synthase: BB28_10100.

## Proline metabolism (module M00972, complete in this genome)
1. L-Ornithine <=> L-Glutamate 5-semialdehyde. L-Ornithine + 2-Oxoglutarate <=> L-Glutamate 5-semialdehyde + L-Glutamate (R00667, EC 2.6.1.13). Catalysed by ornithine--oxo-acid transaminase: rocD (BB28_19670).
2. L-Glutamate 5-semialdehyde <=> (S)-1-Pyrroline-5-carboxylate. L-Glutamate 5-semialdehyde <=> (S)-1-Pyrroline-5-carboxylate + H2O (R03314). Non-enzymatic.
3. (S)-1-Pyrroline-5-carboxylate <=> L-Proline. L-Proline + NAD+ <=> (S)-1-Pyrroline-5-carboxylate + NADH + H+ (R01248, EC 1.5.1.2). Catalysed by pyrroline-5-carboxylate reductase: BB28_20630. Alternatively: L-Proline + NADP+ <=> (S)-1-Pyrroline-5-carboxylate + NADPH + H+ (R01251, EC 1.5.1.2). Catalysed by pyrroline-5-carboxylate reductase: BB28_20630.
4. L-Proline <=> (S)-1-Pyrroline-5-carboxylate. L-Proline + Quinone <=> (S)-1-Pyrroline-5-carboxylate + Hydroquinone (R01253, EC 1.5.5.2). Catalysed by proline dehydrogenase: BB28_06570.

## Serine biosynthesis, glycerate-3P => serine (module M00020, complete in this genome)
1. 3-Phospho-D-glycerate <=> 3-Phosphonooxypyruvate. 3-Phospho-D-glycerate + NAD+ <=> 3-Phosphonooxypyruvate + NADH + H+ (R01513, EC 1.1.1.95). Catalysed by D-3-phosphoglycerate dehydrogenase / 2-oxoglutarate reductase: BB28_16680.
2. 3-Phosphonooxypyruvate <=> O-Phospho-L-serine. O-Phospho-L-serine + 2-Oxoglutarate <=> 3-Phosphonooxypyruvate + L-Glutamate (R04173, EC 2.6.1.52). Catalysed by phosphoserine aminotransferase: BB28_04195.
3. O-Phospho-L-serine <=> L-Serine. O-Phospho-L-serine + H2O <=> L-Serine + Orthophosphate (R00582, EC 3.1.3.3). Catalysed by phosphoserine phosphatase: BB28_17145.

## C10-C20 isoprenoid biosynthesis, bacteria (module M00364, complete in this genome)
1. Dimethylallyl diphosphate + Isopentenyl diphosphate <=> Geranyl diphosphate. Dimethylallyl diphosphate + Isopentenyl diphosphate <=> Diphosphate + Geranyl diphosphate (R01658, EC 2.5.1.1). Catalysed by geranylgeranyl diphosphate synthase, type I: BB28_10355.
2. Geranyl diphosphate + Isopentenyl diphosphate <=> trans,trans-Farnesyl diphosphate. Geranyl diphosphate + Isopentenyl diphosphate <=> Diphosphate + trans,trans-Farnesyl diphosphate (R02003, EC 2.5.1.10). Catalysed by geranylgeranyl diphosphate synthase, type I: BB28_10355.
3. trans,trans-Farnesyl diphosphate + Isopentenyl diphosphate <=> Geranylgeranyl diphosphate. trans,trans-Farnesyl diphosphate + Isopentenyl diphosphate <=> Diphosphate + Geranylgeranyl diphosphate (R02061, EC 2.5.1.29). Catalysed by geranylgeranyl diphosphate synthase, type I: BB28_10355.

## Proline biosynthesis, glutamate => proline (module M00015, complete in this genome)
1. L-Glutamate <=> L-Glutamyl 5-phosphate. ATP + L-Glutamate <=> ADP + L-Glutamyl 5-phosphate (R00239, EC 2.7.2.11). Catalysed by glutamate 5-kinase: BB28_08785.
2. L-Glutamyl 5-phosphate <=> L-Glutamate 5-semialdehyde. L-Glutamate 5-semialdehyde + Orthophosphate + NADP+ <=> L-Glutamyl 5-phosphate + NADPH + H+ (R03313, EC 1.2.1.41). Catalysed by glutamate-5-semialdehyde dehydrogenase: proA (BB28_08815).
3. L-Glutamate 5-semialdehyde <=> (S)-1-Pyrroline-5-carboxylate. L-Glutamate 5-semialdehyde <=> (S)-1-Pyrroline-5-carboxylate + H2O (R03314). Non-enzymatic.
4. (S)-1-Pyrroline-5-carboxylate <=> L-Proline. Reaction R01251 (BB28_20630), as in step 3 of module M00972.

## Propanoyl-CoA metabolism, propanoyl-CoA => succinyl-CoA (module M00741, complete in this genome)
1. Propanoyl-CoA <=> (S)-Methylmalonyl-CoA. ATP + Propanoyl-CoA + HCO3- <=> ADP + Orthophosphate + (S)-Methylmalonyl-CoA (R01859, EC 6.4.1.3). Catalysed by acetyl-CoA/propionyl-CoA/long-chain acyl-CoA carboxylase, biotin carboxylase, biotin carboxyl carrier protein: BB28_18620; acetyl-CoA/propionyl-CoA carboxylase carboxyl transferase subunit: BB28_09680; propionyl-CoA/long-chain acyl-CoA carboxylase carboxyl transferase subunit: BB28_18545; acyl-CoA carboxylase epsilon subunit: BB28_18550.
2. (S)-Methylmalonyl-CoA <=> (R)-Methylmalonyl-CoA. (R)-Methylmalonyl-CoA <=> (S)-Methylmalonyl-CoA (R02765, EC 5.1.99.1). Catalysed by methylmalonyl-CoA/ethylmalonyl-CoA epimerase: BB28_07280.
3. (R)-Methylmalonyl-CoA <=> Succinyl-CoA (R00833, EC 5.4.99.2). Catalysed by methylmalonyl-CoA mutase: BB28_13530, BB28_13535.

## UDP-Glc biosynthesis, Glc => UDP-Glc (module M00549, complete in this genome)
1. alpha-D-Glucose <=> alpha-D-Glucose 6-phosphate. Polyphosphate + alpha-D-Glucose <=> Polyphosphate + alpha-D-Glucose 6-phosphate (R02189, EC 2.7.1.63). Catalysed by polyphosphate glucokinase: BB28_15125.
2. alpha-D-Glucose 6-phosphate <=> D-Glucose 1-phosphate. D-Glucose 1-phosphate <=> alpha-D-Glucose 6-phosphate (R00959, EC 5.4.2.2). Catalysed by phosphoglucomutase: BB28_17605.
3. D-Glucose 1-phosphate <=> UDP-glucose. Reaction R00289 (BB28_05420), as in step 1 of module M00854.

## Pyruvate oxidation, pyruvate => acetyl-CoA (module M00307, complete in this genome)
1. Pyruvate + Thiamin diphosphate => 2-(alpha-Hydroxyethyl)thiamine diphosphate. Pyruvate + Thiamin diphosphate <=> 2-(alpha-Hydroxyethyl)thiamine diphosphate + CO2 (R00014, EC 1.2.4.1, 2.2.1.6). Catalysed by pyruvate dehydrogenase E1 component: BB28_09705; acetolactate synthase I/II/III large subunit: BB28_16755; acetolactate synthase I/III small subunit: BB28_16750.
2. 2-(alpha-Hydroxyethyl)thiamine diphosphate + Enzyme N6-(lipoyl)lysine <=> [Dihydrolipoyllysine-residue acetyltransferase] S-acetyldihydrolipoyllysine + Thiamin diphosphate (R03270, EC 1.2.4.1). Catalysed by pyruvate dehydrogenase E1 component: BB28_09705.
3. [Dihydrolipoyllysine-residue acetyltransferase] S-acetyldihydrolipoyllysine => Acetyl-CoA + Enzyme N6-(dihydrolipoyl)lysine. Acetyl-CoA + Enzyme N6-(dihydrolipoyl)lysine <=> CoA + [Dihydrolipoyllysine-residue acetyltransferase] S-acetyldihydrolipoyllysine (R02569, EC 2.3.1.12). Catalysed by pyruvate dehydrogenase E2 component (dihydrolipoyllysine-residue acetyltransferase): BB28_10115.
- Alternative to steps 1-3: Pyruvate <=> Acetyl-CoA. Pyruvate + CoA + NAD+ <=> Acetyl-CoA + CO2 + NADH + H+ (R00209, EC 1.2.1.104). Catalysed by pyruvate dehydrogenase E1 component: BB28_09705; dihydrolipoyl dehydrogenase: BB28_21270; pyruvate dehydrogenase E2 component (dihydrolipoyllysine-residue acetyltransferase): BB28_10115. Alternatively: 2 Reduced ferredoxin + Acetyl-CoA + CO2 + 2 H+ <=> 2 Oxidized ferredoxin + Pyruvate + CoA (R01196, EC 1.2.7.11). Catalysed by 2-oxoglutarate/2-oxoacid ferredoxin oxidoreductase subunit alpha: BB28_08690; 2-oxoglutarate/2-oxoacid ferredoxin oxidoreductase subunit beta: BB28_08695.
4. Enzyme N6-(dihydrolipoyl)lysine <=> Enzyme N6-(lipoyl)lysine. Reaction R07618 (BB28_21270), as in step 3 of module M00011.

## Phosphatidylethanolamine (PE) biosynthesis, PA => PS => PE (module M00093, complete in this genome)
1. Phosphatidate <=> CDP-diacylglycerol. CTP + Phosphatidate <=> Diphosphate + CDP-diacylglycerol (R01799, EC 2.7.7.41). Catalysed by phosphatidate cytidylyltransferase: BB28_16125.
2. CDP-diacylglycerol <=> Phosphatidylserine. CDP-diacylglycerol + L-Serine <=> CMP + Phosphatidylserine (R01800, EC 2.7.8.8). Catalysed by CDP-diacylglycerol---serine O-phosphatidyltransferase: BB28_03050.
3. Phosphatidylserine <=> Phosphatidylethanolamine. Phosphatidylserine <=> Phosphatidylethanolamine + CO2 (R02055, EC 4.1.1.65). Catalysed by phosphatidylserine decarboxylase: BB28_03055.

## GDP-Man biosynthesis, Fru-6P => GDP-Man (module M01000, complete in this genome)
1. D-Fructose 6-phosphate <=> D-Mannose 6-phosphate. D-Mannose 6-phosphate <=> D-Fructose 6-phosphate (R00772, EC 5.3.1.8). Catalysed by mannose-6-phosphate isomerase: BB28_18420.
2. D-Mannose 6-phosphate <=> D-Mannose 1-phosphate (R01818, EC 5.4.2.8). Catalysed by phosphomannomutase: manB (BB28_18430), BB28_18720.
3. D-Mannose 1-phosphate <=> GDP-mannose. GTP + D-Mannose 1-phosphate <=> Diphosphate + GDP-mannose (R00885, EC 2.7.7.13). Catalysed by mannose-1-phosphate guanylyltransferase: BB28_18470.

## Cysteine biosynthesis, homocysteine + serine => cysteine (module M00338, complete in this genome)
1. L-Serine + L-Homocysteine <=> L-Cystathionine. L-Serine + L-Homocysteine <=> L-Cystathionine + H2O (R01290, EC 4.2.1.22). Catalysed by cystathionine beta-synthase: BB28_05940.
2. L-Cystathionine <=> L-Cysteine. L-Cystathionine + H2O <=> L-Cysteine + Ammonia + 2-Oxobutanoate (R01001, EC 4.4.1.1). Catalysed by cystathionine gamma-lyase: BB28_16585.

## Phosphate acetyltransferase-acetate kinase pathway, acetyl-CoA => acetate (module M00579, complete in this genome)
1. Acetyl-CoA <=> Acetyl phosphate. Acetyl-CoA + Orthophosphate <=> CoA + Acetyl phosphate (R00230, EC 2.3.1.8). Catalysed by phosphate acetyltransferase: BB28_21775.
2. Acetyl phosphate <=> Acetate. ATP + Acetate <=> ADP + Acetyl phosphate (R00315, EC 2.7.2.1). Catalysed by acetate kinase: BB28_21770.

## UDP-Galf biosynthesis, UDP-Glc => UDP-Galf (module M01004, complete in this genome)
1. UDP-glucose <=> UDP-alpha-D-galactose (R00291, EC 5.1.3.2). Catalysed by UDP-glucose 4-epimerase: BB28_02360.
2. UDP-alpha-D-galactose <=> UDP-alpha-D-galactofuranose (R00505, EC 5.4.99.9). Catalysed by UDP-galactopyranose mutase: BB28_00870.

## Cobalamin biosynthesis, aerobic, uroporphyrinogen III => precorrin 2 => cobyrinate a,c-diamide (module M00925, partly present)
1. Uroporphyrinogen III <=> Precorrin 2. Reaction R03194 (BB28_15905, BB28_20550), as in step 6 of module M00846.
2. Precorrin 2 <=> Precorrin 3A. S-Adenosyl-L-methionine + Precorrin 2 <=> S-Adenosyl-L-homocysteine + Precorrin 3A + H+ (R03948, EC 2.1.1.130). Catalysed by precorrin-2 C20-methyltransferase / precorrin-3B C17-methyltransferase: BB28_11055.
3. Precorrin 3A <=> Precorrin 3B. Precorrin 3A + Oxygen + NADH + H+ <=> Precorrin 3B + NAD+ + H2O (R05217, EC 1.14.13.83). Catalysed by precorrin-3B synthase: BB28_11065.
4. Precorrin 3B <=> Precorrin 4. S-Adenosyl-L-methionine + Precorrin 3B <=> S-Adenosyl-L-homocysteine + Precorrin 4 (R05180, EC 2.1.1.131). Catalysed by precorrin-2 C20-methyltransferase / precorrin-3B C17-methyltransferase: BB28_11055.
5. Precorrin 4 <=> Precorrin 5. S-Adenosyl-L-methionine + Precorrin 4 <=> S-Adenosyl-L-homocysteine + Precorrin 5 (R05181, EC 2.1.1.133). Catalysed by precorrin-4/cobalt-precorrin-4 C11-methyltransferase: BB28_11045.
6. Precorrin 5 <=> Precorrin 6X. Precorrin 6X + Acetate + S-Adenosyl-L-homocysteine <=> Precorrin 5 + S-Adenosyl-L-methionine + H2O (R05219, EC 2.1.1.152). Catalysed by precorrin-6A synthase: BB28_05165.
7. Precorrin 6X <=> Precorrin 6Y. Precorrin 6Y + NADP+ <=> Precorrin 6X + NADPH + H+ (R05150, EC 1.3.1.54). Catalysed by precorrin-6A/cobalt-precorrin-6A reductase: BB28_11050.
8. Precorrin 6Y <=> Precorrin 8X. 2 S-Adenosyl-L-methionine + Precorrin 6Y <=> 2 S-Adenosyl-L-homocysteine + Precorrin 8X + CO2 (R05149, EC 2.1.1.132). Catalysed by precorrin-6B C5,15-methyltransferase / cobalt-precorrin-6B C5,C15-methyltransferase: BB28_11040.
9. Precorrin 8X <=> Hydrogenobyrinate (R05177, EC 5.4.99.61). Catalysed by precorrin-8X/cobalt-precorrin-8 methylmutase: BB28_11060.
10. Hydrogenobyrinate <=> Hydrogenobyrinate a,c diamide. Hydrogenobyrinate + 2 L-Glutamine + 2 ATP + 2 H2O <=> Hydrogenobyrinate a,c diamide + 2 Orthophosphate + 2 L-Glutamate + 2 ADP (R05224, EC 6.3.5.9). Catalysed by cobyrinic acid a,c-diamide synthase: BB28_15980.
11. Hydrogenobyrinate a,c diamide <=> Cob(II)yrinate a,c diamide. Hydrogenobyrinate a,c diamide + Cobalt ion + ATP + H2O <=> Cob(II)yrinate a,c diamide + Orthophosphate + ADP + H+ (R05227, EC 6.6.1.2). Catalysed by cobaltochelatase CobN: cobN (BB28_11070).

## Reductive citrate cycle (Arnon-Buchanan cycle) (module M00173, partly present)
1. Acetyl-CoA <=> Pyruvate. Reaction R01196 (BB28_08690, BB28_08695), as in the alternative to steps 1-3 of module M00307.
2. Pyruvate <=> Phosphoenolpyruvate. Reaction R00199 or R00206.
3. Phosphoenolpyruvate <=> Oxaloacetate. Orthophosphate + Oxaloacetate <=> H2O + Phosphoenolpyruvate + CO2 (R00345, EC 4.1.1.31). Catalysed by phosphoenolpyruvate carboxylase: BB28_24120.
- Alternative to steps 2-3: Pyruvate <=> Oxaloacetate. ATP + Pyruvate + HCO3- <=> ADP + Orthophosphate + Oxaloacetate (R00344, EC 6.4.1.1). Catalysed by pyruvate carboxylase: BB28_16495.
4. Oxaloacetate <=> (S)-Malate. Reaction R00342.
5. (S)-Malate <=> Fumarate. Reaction R01082 (aspA), as in step 7 of module M00982.
6. Fumarate <=> Succinate. Reaction R02164 (BB28_18795, sdhA, BB28_18800, BB28_18785, BB28_18790), as in step 6 of module M00982.
7. Succinate <=> Succinyl-CoA. Reaction R00405 (BB28_05275, BB28_05270), as in step 4 of module M00011.
8. Succinyl-CoA <=> 2-Oxoglutarate. Reaction R01197 (BB28_08690, BB28_08695), as in the alternative to steps 1-2 of module M00011.
9. 2-Oxoglutarate <=> Isocitrate. Reaction R00267 (BB28_18845), as in step 3 of module M00010.
10. Isocitrate <=> cis-Aconitate. Reaction R01900 (acnA), as in step 2 of module M00010.
11. cis-Aconitate <=> Citrate. Reaction R01325 (acnA), as in step 2 of module M00010.
12. Citrate <=> (3S)-Citryl-CoA. Reaction R01322.
13. (3S)-Citryl-CoA <=> Oxaloacetate + Acetyl-CoA. Reaction R00354.

## Histidine biosynthesis, PRPP => histidine (module M00026, partly present)
1. 5-Phospho-alpha-D-ribose 1-diphosphate <=> 1-(5-Phospho-D-ribosyl)-ATP. 1-(5-Phospho-D-ribosyl)-ATP + Diphosphate <=> ATP + 5-Phospho-alpha-D-ribose 1-diphosphate (R01071, EC 2.4.2.17). Catalysed by ATP phosphoribosyltransferase: BB28_10710.
2. 1-(5-Phospho-D-ribosyl)-ATP <=> Phosphoribosyl-AMP. 1-(5-Phospho-D-ribosyl)-ATP + H2O <=> Phosphoribosyl-AMP + Diphosphate (R04035, EC 3.6.1.31). Catalysed by phosphoribosyl-ATP pyrophosphohydrolase: hisE (BB28_10705).
3. Phosphoribosyl-AMP <=> 5-(5-Phospho-D-ribosylaminoformimino)-1-(5-phosphoribosyl)-imidazole-4-carboxamide. Phosphoribosyl-AMP + H2O <=> 5-(5-Phospho-D-ribosylaminoformimino)-1-(5-phosphoribosyl)-imidazole-4-carboxamide (R04037, EC 3.5.4.19). Catalysed by phosphoribosyl-AMP cyclohydrolase: BB28_13260.
4. 5-(5-Phospho-D-ribosylaminoformimino)-1-(5-phosphoribosyl)-imidazole-4-carboxamide <=> N-(5'-Phospho-D-1'-ribulosylformimino)-5-amino-1-(5''-phospho-D-ribosyl)-4-imidazolecarboxamide (R04640, EC 5.3.1.16). Catalysed by phosphoribosyl isomerase A: BB28_13275.
5. N-(5'-Phospho-D-1'-ribulosylformimino)-5-amino-1-(5''-phospho-D-ribosyl)-4-imidazolecarboxamide <=> D-erythro-1-(Imidazol-4-yl)glycerol 3-phosphate. N-(5'-Phospho-D-1'-ribulosylformimino)-5-amino-1-(5''-phospho-D-ribosyl)-4-imidazolecarboxamide + L-Glutamine <=> D-erythro-1-(Imidazol-4-yl)glycerol 3-phosphate + 1-(5'-Phosphoribosyl)-5-amino-4-imidazolecarboxamide + L-Glutamate (R04558, EC 4.3.2.10). Catalysed by imidazole glycerol-phosphate synthase subunit HisF: BB28_13265; imidazole glycerol-phosphate synthase subunit HisH: BB28_13280.
6. D-erythro-1-(Imidazol-4-yl)glycerol 3-phosphate <=> 3-(Imidazol-4-yl)-2-oxopropyl phosphate. D-erythro-1-(Imidazol-4-yl)glycerol 3-phosphate <=> 3-(Imidazol-4-yl)-2-oxopropyl phosphate + H2O (R03457, EC 4.2.1.19). Catalysed by imidazoleglycerol-phosphate dehydratase: BB28_13285.
7. 3-(Imidazol-4-yl)-2-oxopropyl phosphate <=> L-Histidinol phosphate. L-Histidinol phosphate + 2-Oxoglutarate <=> 3-(Imidazol-4-yl)-2-oxopropyl phosphate + L-Glutamate (R03243, EC 2.6.1.9). Catalysed by histidinol-phosphate aminotransferase: BB28_01120.
8. L-Histidinol phosphate <=> L-Histidinol. Reaction R03013.
9. L-Histidinol <=> L-Histidinal. L-Histidinol + NAD+ <=> L-Histidinal + NADH + H+ (R03012, EC 1.1.1.23). Catalysed by histidinol dehydrogenase: BB28_13295.
10. L-Histidinal <=> L-Histidine. L-Histidinal + H2O + NAD+ <=> L-Histidine + NADH + H+ (R01163, EC 1.1.1.23). Catalysed by histidinol dehydrogenase: BB28_13295.

## Methionine biosynthesis, aspartate => homoserine => methionine (module M00017, partly present)
1. L-Aspartate <=> 4-Phospho-L-aspartate. Reaction R00480 (BB28_01670), as in step 1 of module M00016.
2. 4-Phospho-L-aspartate <=> L-Aspartate 4-semialdehyde. Reaction R02291 (BB28_01675), as in step 2 of module M00016.
3. L-Aspartate 4-semialdehyde <=> L-Homoserine. Reaction R01773 (BB28_07130), as in step 3 of module M00018. Alternatively: Reaction R01775 (BB28_07130), as in step 3 of module M00018.
4. L-Homoserine <=> O-Succinyl-L-homoserine. Succinyl-CoA + L-Homoserine <=> CoA + O-Succinyl-L-homoserine (R01777, EC 2.3.1.46). Catalysed by homoserine O-acetyltransferase/O-succinyltransferase: BB28_18855.
5. O-Succinyl-L-homoserine <=> L-Cystathionine. O-Succinyl-L-homoserine + L-Cysteine <=> L-Cystathionine + Succinate (R03260, EC 2.5.1.48). Catalysed by cystathionine gamma-synthase: BB28_05950.
6. From the product of step 3: L-Homoserine <=> O-Phospho-L-homoserine. Reaction R01771 (BB28_07140), as in step 4 of module M00018.
7. O-Phospho-L-homoserine <=> L-Cystathionine. Reaction R13363.
8. L-Cystathionine <=> L-Homocysteine. Reaction R01286.
9. L-Homocysteine <=> L-Methionine. 5-Methyltetrahydrofolate + L-Homocysteine <=> Tetrahydrofolate + L-Methionine (R00946, EC 2.1.1.13). Catalysed by 5-methyltetrahydrofolate--homocysteine methyltransferase: BB28_10695. Alternatively: 5-Methyltetrahydropteroyltri-L-glutamate + L-Homocysteine <=> Tetrahydropteroyltri-L-glutamate + L-Methionine (R04405, EC 2.1.1.14). Catalysed by 5-methyltetrahydropteroyltriglutamate--homocysteine methyltransferase: BB28_23585.

## Riboflavin biosynthesis, plants and bacteria, GTP => riboflavin/FMN/FAD (module M00125, partly present)
1. GTP <=> 2,5-Diamino-6-(5-phospho-D-ribosylamino)pyrimidin-4(3H)-one. GTP + 4 H2O <=> Formate + 2,5-Diamino-6-(5-phospho-D-ribosylamino)pyrimidin-4(3H)-one + 2 Orthophosphate (R00425, EC 3.5.4.25). Catalysed by 3,4-dihydroxy 2-butanone 4-phosphate synthase / GTP cyclohydrolase II: BB28_13945.
2. 2,5-Diamino-6-(5-phospho-D-ribosylamino)pyrimidin-4(3H)-one <=> 5-Amino-6-(5'-phosphoribosylamino)uracil. 2,5-Diamino-6-(5-phospho-D-ribosylamino)pyrimidin-4(3H)-one + H2O <=> 5-Amino-6-(5'-phosphoribosylamino)uracil + Ammonia (R03459, EC 3.5.4.26). Catalysed by diaminohydroxyphosphoribosylaminopyrimidine deaminase / 5-amino-6-(5-phosphoribosylamino)uracil reductase: BB28_14010.
3. 5-Amino-6-(5'-phosphoribosylamino)uracil <=> 5-Amino-6-(5'-phospho-D-ribitylamino)uracil. 5-Amino-6-(5'-phospho-D-ribitylamino)uracil + NADP+ <=> 5-Amino-6-(5'-phosphoribosylamino)uracil + NADPH + H+ (R03458, EC 1.1.1.193). Catalysed by diaminohydroxyphosphoribosylaminopyrimidine deaminase / 5-amino-6-(5-phosphoribosylamino)uracil reductase: BB28_14010.
4. 5-Amino-6-(5'-phospho-D-ribitylamino)uracil <=> 5-Amino-6-(1-D-ribitylamino)uracil. Reaction R07280.
5. New starting compound: D-Ribulose 5-phosphate <=> L-3,4-Dihydroxybutan-2-one 4-phosphate. D-Ribulose 5-phosphate <=> L-3,4-Dihydroxybutan-2-one 4-phosphate + Formate (R07281, EC 4.1.99.12). Catalysed by 3,4-dihydroxy 2-butanone 4-phosphate synthase / GTP cyclohydrolase II: BB28_13945.
6. 5-Amino-6-(1-D-ribitylamino)uracil + L-3,4-Dihydroxybutan-2-one 4-phosphate <=> 6,7-Dimethyl-8-(D-ribityl)lumazine. 5-Amino-6-(1-D-ribitylamino)uracil + L-3,4-Dihydroxybutan-2-one 4-phosphate <=> 6,7-Dimethyl-8-(D-ribityl)lumazine + 2 H2O + Orthophosphate (R04457, EC 2.5.1.78). Catalysed by 6,7-dimethyl-8-ribityllumazine synthase: BB28_13940.
7. 6,7-Dimethyl-8-(D-ribityl)lumazine <=> Riboflavin. 2 6,7-Dimethyl-8-(D-ribityl)lumazine <=> Riboflavin + 5-Amino-6-(1-D-ribitylamino)uracil (R00066, EC 2.5.1.9). Catalysed by riboflavin synthase: BB28_13950.
8. Riboflavin <=> FMN. ATP + Riboflavin <=> ADP + FMN (R00549, EC 2.7.1.26). Catalysed by riboflavin kinase / FMN adenylyltransferase: BB28_15745.
9. FMN <=> FAD. ATP + FMN <=> Diphosphate + FAD (R00161, EC 2.7.7.2). Catalysed by riboflavin kinase / FMN adenylyltransferase: BB28_15745.

## Leucine degradation, leucine => acetoacetate + acetyl-CoA (module M00036, partly present)
1. L-Leucine <=> 4-Methyl-2-oxopentanoate. L-Leucine + 2-Oxoglutarate <=> 4-Methyl-2-oxopentanoate + L-Glutamate (R01090, EC 2.6.1.42). Catalysed by branched-chain amino acid aminotransferase: BB28_10140.
2. 4-Methyl-2-oxopentanoate + Enzyme N6-(lipoyl)lysine => [Dihydrolipoyllysine-residue (2-methylpropanoyl)transferase] S-(3-methylbutanoyl)dihydrolipoyllysine. 4-Methyl-2-oxopentanoate + Thiamin diphosphate <=> 3-Methyl-1-hydroxybutyl-ThPP + CO2 (R07601, EC 1.2.4.4). Catalysed by 2-oxoisovalerate dehydrogenase E1 component subunit alpha: BB28_24655; 2-oxoisovalerate dehydrogenase E1 component subunit beta: BB28_24650. Then: 3-Methyl-1-hydroxybutyl-ThPP + Enzyme N6-(lipoyl)lysine <=> [Dihydrolipoyllysine-residue (2-methylpropanoyl)transferase] S-(3-methylbutanoyl)dihydrolipoyllysine + Thiamin diphosphate (R07602, EC 1.2.4.4). Catalysed by 2-oxoisovalerate dehydrogenase E1 component subunit alpha: BB28_24655; 2-oxoisovalerate dehydrogenase E1 component subunit beta: BB28_24650.
3. [Dihydrolipoyllysine-residue (2-methylpropanoyl)transferase] S-(3-methylbutanoyl)dihydrolipoyllysine <=> 3-Methylbutanoyl-CoA + Enzyme N6-(dihydrolipoyl)lysine. 3-Methylbutanoyl-CoA + Enzyme N6-(dihydrolipoyl)lysine <=> CoA + [Dihydrolipoyllysine-residue (2-methylpropanoyl)transferase] S-(3-methylbutanoyl)dihydrolipoyllysine (R04097, EC 2.3.1.168). Catalysed by 2-oxoisovalerate dehydrogenase E2 component (dihydrolipoyl transacylase): BB28_24645.
4. Enzyme N6-(dihydrolipoyl)lysine <=> Enzyme N6-(lipoyl)lysine. Reaction R07618 (BB28_21270), as in step 3 of module M00011.
5. From the product of step 3: 3-Methylbutanoyl-CoA <=> 3-Methylcrotonyl-CoA. 3-Methylbutanoyl-CoA + FAD <=> 3-Methylcrotonyl-CoA + FADH2 (R04095, EC 1.3.8.7). Catalysed by acyl-CoA dehydrogenase: BB28_05350, BB28_24620.
6. 3-Methylcrotonyl-CoA <=> 3-Methylglutaconyl-CoA. ATP + 3-Methylcrotonyl-CoA + HCO3- <=> ADP + Orthophosphate + 3-Methylglutaconyl-CoA (R04138, EC 6.4.1.4). Catalysed by 3-methylcrotonyl-CoA carboxylase alpha subunit: BB28_23160; 3-methylcrotonyl-CoA carboxylase beta subunit: BB28_23165.
7. 3-Methylglutaconyl-CoA <=> (S)-3-Hydroxy-3-methylglutaryl-CoA. Reaction R02085.
8. (S)-3-Hydroxy-3-methylglutaryl-CoA <=> Acetoacetate. (S)-3-Hydroxy-3-methylglutaryl-CoA <=> Acetyl-CoA + Acetoacetate (R01360, EC 4.1.3.4). Catalysed by hydroxymethylglutaryl-CoA lyase: BB28_23690.

## Menaquinone biosynthesis, chorismate (+ polyprenyl-PP) => menaquinol (module M00116, partly present)
1. Chorismate <=> Isochorismate (R01717, EC 5.4.4.2). Catalysed by isochorismate synthase: BB28_18095.
2. Isochorismate <=> 2-Succinyl-5-enolpyruvyl-6-hydroxy-3-cyclohexene-1-carboxylate. Isochorismate + 2-Oxoglutarate <=> 2-Succinyl-5-enolpyruvyl-6-hydroxy-3-cyclohexene-1-carboxylate + CO2 (R08165, EC 2.2.1.9). Catalysed by 2-succinyl-5-enolpyruvyl-6-hydroxy-3-cyclohexene-1-carboxylate synthase: BB28_20255.
3. 2-Succinyl-5-enolpyruvyl-6-hydroxy-3-cyclohexene-1-carboxylate <=> (1R,6R)-6-Hydroxy-2-succinylcyclohexa-2,4-diene-1-carboxylate. Reaction R08166.
4. (1R,6R)-6-Hydroxy-2-succinylcyclohexa-2,4-diene-1-carboxylate <=> 2-Succinylbenzoate. 2-Succinylbenzoate + H2O <=> (1R,6R)-6-Hydroxy-2-succinylcyclohexa-2,4-diene-1-carboxylate (R04031, EC 4.2.1.113). Catalysed by o-succinylbenzoate synthase: BB28_20265.
5. 2-Succinylbenzoate <=> 2-Succinylbenzoyl-CoA. ATP + 2-Succinylbenzoate + CoA <=> AMP + Diphosphate + 2-Succinylbenzoyl-CoA (R04030, EC 6.2.1.26). Catalysed by o-succinylbenzoate---CoA ligase: BB28_20355.
6. 2-Succinylbenzoyl-CoA <=> 1,4-Dihydroxy-2-naphthoyl-CoA. 2-Succinylbenzoyl-CoA <=> 1,4-Dihydroxy-2-naphthoyl-CoA + H2O (R07263, EC 4.1.3.36). Catalysed by naphthoate synthase: BB28_20310.
7. 1,4-Dihydroxy-2-naphthoyl-CoA <=> 1,4-Dihydroxy-2-naphthoate. 1,4-Dihydroxy-2-naphthoyl-CoA + H2O <=> 1,4-Dihydroxy-2-naphthoate + CoA (R07262, EC 3.1.2.28). Catalysed by 1,4-dihydroxy-2-naphthoyl-CoA hydrolase: BB28_12100.
8. 1,4-Dihydroxy-2-naphthoate + all-trans-Polyprenyl diphosphate <=> Demethylmenaquinol. all-trans-Polyprenyl diphosphate + 1,4-Dihydroxy-2-naphthoate <=> Demethylmenaquinol + Diphosphate + CO2 (R10757, EC 2.5.1.74). Catalysed by 1,4-dihydroxy-2-naphthoate polyprenyltransferase: BB28_20385.
9. Demethylmenaquinol <=> Menaquinol. Demethylmenaquinol + S-Adenosyl-L-methionine <=> Menaquinol + S-Adenosyl-L-homocysteine (R09736, EC 2.1.1.163). Catalysed by demethylmenaquinone methyltransferase / 2-methoxy-6-polyprenyl-1,4-benzoquinol methylase: BB28_20240.

## Heme biosynthesis, plants and bacteria, glutamate => heme (module M00121, partly present)
1. L-Glutamate <=> L-Glutamyl-tRNA(Glu). Reaction R05578.
2. L-Glutamyl-tRNA(Glu) <=> (S)-4-Amino-5-oxopentanoate. Reaction R04109 (BB28_20560), as in step 1 of module M00926.
3. (S)-4-Amino-5-oxopentanoate <=> 5-Aminolevulinate. Reaction R02272 (BB28_13140), as in step 2 of module M00926.
4. 5-Aminolevulinate <=> Porphobilinogen. Reaction R00036 (BB28_20545), as in step 3 of module M00926.
